Nitrogen metabolism in an organism or community that the file does not name
Subsystem of AA6 (Toepfer-Lab/C7-maize-syncom), a genome-scale metabolic model of an organism or community that the file does not name. It holds 14 reactions and 14 genes.
The model file names no subsystems; reactions are grouped by the subsystem or pathway that their identifiers have in BiGG, VMH, KEGG or MetaCyc, so a group may be only a fragment of its pathway.

1. Agmatine deaminase, EC 3.5.3.12
   Agmatine + H2O → N-Carbamoylputrescine + Ammonium  (cytosol)
   Rhea 18037, 18038; KEGG R01416; MetaNetX MNXR95529

2. N-carbamoylputrescine amidohydrolase
   N-Carbamoylputrescine + 2 H2O + H+ → Bicarbonate + Ammonium + Putrescine  (cytosol)
   Genes: WP_079216332.1
   MetaNetX MNXR96483

3. Urea carboxylase, EC 6.3.4.6
   ATP + Bicarbonate + Urea ⇌ ADP + Allophanate + H+ + Phosphate  (cytosol)
   Genes: WP_079214393.1
   Rhea 20896, 20897; KEGG R00774; MetaNetX MNXR105149

4. Allophanate hydrolase, EC 3.5.1.54
   Allophanate + H2O + 3 H+ → 2 CO2 + 2 Ammonium  (cytosol)
   Genes: WP_079214394.1 or (WP_079214393.1 and WP_079214394.1)
   Rhea 19029, 19030; KEGG R00005; MetaNetX MNXR95786

5. Allantoinase, EC 3.5.2.5
   Allantoin + H2O → Allantoate + H+  (cytosol)
   Genes: WP_079214189.1 or WP_079217207.1 or WP_079219302.1
   Rhea 30819, 30820; MetaNetX MNXR95769

6. ANDO1
   Anthranilate + Nicotinamide adenine dinucleotide - reduced + O2 + 2 H+ → Catechol + CO2 + Nicotinamide adenine dinucleotide + Ammonia  (cytosol)
   Genes: WP_079217336.1 and WP_079219239.1

7. ANDO2
   Anthranilate + Nicotinamide adenine dinucleotide phosphate - reduced + O2 + 2 H+ → Catechol + CO2 + Nicotinamide adenine dinucleotide phosphate + Ammonia  (cytosol)
   Genes: WP_079217336.1 and WP_079219239.1

8. Glutamate dehydrogenase (NAD), EC 1.4.1.2, 1.4.1.3, 1.4.1.4
   L-Glutamate + H2O + Nicotinamide adenine dinucleotide ⇌ 2-Oxoglutarate + 2 H+ + Nicotinamide adenine dinucleotide - reduced + Ammonia  (cytosol)
   Genes: WP_079218287.1
   Rhea 15133, 15134; KEGG R00243; MetaNetX MNXR100085

9. Nitric oxide dioxygenase, EC 1.14.12.17
   Nicotinamide adenine dinucleotide - reduced + 2 Nitric oxide + 2 O2 → H+ + Nicotinamide adenine dinucleotide + 2 Nitrate  (cytosol)
   Genes: WP_079214846.1
   Rhea 19469, 19470; KEGG R05724; MetaNetX MNXR101996

10. Nitric oxide dioxygenase, EC 1.14.12.17
   Nicotinamide adenine dinucleotide phosphate - reduced + 2 Nitric oxide + 2 O2 → H+ + Nicotinamide adenine dinucleotide phosphate + 2 Nitrate  (cytosol)
   Genes: WP_079214846.1
   Rhea 19465, 19466; KEGG R05725; MetaNetX MNXR101997

11. Nitrite Reductase (NADPH), EC 1.7.1.4
   5 H+ + 3 Nicotinamide adenine dinucleotide phosphate - reduced + Nitrite → 2 H2O + 3 Nicotinamide adenine dinucleotide phosphate + Ammonium  (cytosol)
   Genes: WP_079214540.1 or WP_079214542.1
   Rhea 24632, 24633; KEGG R00789; MetaNetX MNXR102063

12. Nitrite reductase (NADH)
   4 H+ + 3 Nicotinamide adenine dinucleotide - reduced + Nitrite → H2O + 3 Nicotinamide adenine dinucleotide + Ammonium hydroxide  (cytosol)
   Genes: WP_079214540.1 or WP_079214541.1
   MetaNetX MNXR102068

13. Nitrite reductase (NADPH), EC 1.7.1.4
   4 H+ + 3 Nicotinamide adenine dinucleotide phosphate - reduced + Nitrite → H2O + 3 Nicotinamide adenine dinucleotide phosphate + Ammonium hydroxide  (cytosol)
   Genes: WP_079214540.1 or WP_079214541.1
   MetaNetX MNXR102069

14. Ureidoglycolate hydrolase, EC 3.5.1.116, 3.5.3.19
   H2O + 2 H+ + (-)-Ureidoglycolate → CO2 + Glyoxylate + 2 Ammonium  (cytosol)
   Genes: WP_175354979.1
   Rhea 19809, 19810; KEGG R00469; MetaNetX MNXR105091

Genes: WP_079214189.1, WP_079217207.1, WP_079219302.1, WP_079214394.1, WP_079214393.1, WP_079217336.1, WP_079219239.1, WP_079216332.1, WP_079218287.1, WP_079214846.1, WP_079214540.1, WP_079214542.1, WP_079214541.1, WP_175354979.1